Pentose and glucuronate interconversions in Chlamydomonas reinhardtii
Subsystem of Chlamydomonas_reinhardtii_SEED_model (Fxe/biomodels), a genome-scale metabolic model of Chlamydomonas reinhardtii. It holds 4 reactions and 14 genes.
The model file names no subsystems; reactions are grouped by the subsystem or pathway that their identifiers have in BiGG, VMH, KEGG or MetaCyc, so a group may be only a fragment of its pathway.

- UTP + Glucose-1-phosphate <=> PPi + UDP-glucose in the cytosol_0. UTP:alpha-D-glucose-1-phosphate uridylyltransferase (EC 2.7.7.9), encoded by Cre04.g229700.t1.2 or Cre06.g291400.t1.1_CDS or Cre04.g229700.t1.2_CDS or Cre06.g291400.t1.1.
- H2O + 2 NAD + UDP-glucose <=> 2 NADH + 3 H+ + UDPglucuronate in the cytosol_0. UDP glucose NAD plus 6 oxidoreductase (EC 1.1.1.22), encoded by Cre12.g532450.t1.2_CDS or Cre07.g357200.t1.2_CDS or Cre06.g278185.t1.1 or Cre06.g278185.t1.1_CDS or Cre12.g532450.t1.2 or Cre07.g357200.t1.2.
- UTP + 1-Phospho-alpha-D-glucuronate <=> PPi + UDPglucuronate in the cytosol_0. UTP:1-phospho-alpha-D-glucuronate uridylyltransferase (EC 2.7.7.44), encoded by Cre14.g621751.t1.1 or Cre14.g621751.t1.1_CDS.
- ATP + beta-D-Glucuronic acid => ADP + H+ + 1-Phospho-alpha-D-glucuronate in the cytosol_0. ATP:D-glucuronate 1-phosphotransferase (EC 2.7.1.43), encoded by Cre02.g107600.t1.2_CDS or Cre02.g107600.t1.2.